Aminoacyl-tRNA biosynthesis in Homo sapiens
Subsystem of ecModel (SysBioChalmers/EnzymeConstrained_humanModels), a genome-scale metabolic model of Homo sapiens. It holds 20 reactions and 20 genes.

1. (No1) (HMR_5130No1)
   ATP [cytosol] + tRNA(tyr) [cytosol] + tyrosine [cytosol] + 3.6075e-05 prot_P54577 [extracellular] -> AMP [cytosol] + L-tyrosyl-tRNA(tyr) [cytosol] + PPi [cytosol]
   Genes: YARS1

2. (No1) (HMR_5131No1)
   alanine [cytosol] + ATP [cytosol] + tRNA(ala) [cytosol] + 2.3148e-06 prot_P49588 [extracellular] -> AMP [cytosol] + L-alanyl-tRNA(ala) [cytosol] + PPi [cytosol]
   Genes: AARS1

3. (No1) (HMR_5132No1)
   arginine [cytosol] + ATP [cytosol] + tRNA(arg) [cytosol] + 1.7921e-05 prot_P54136 [extracellular] -> AMP [cytosol] + L-arginyl-tRNA(arg) [cytosol] + PPi [cytosol]
   Genes: RARS1

4. (No1) (HMR_5133No1)
   asparagine [cytosol] + ATP [cytosol] + tRNA(asn) [cytosol] + 2.7503e-05 prot_O43776 [extracellular] -> AMP [cytosol] + L-asparaginyl-tRNA(asn) [cytosol] + PPi [cytosol]
   Genes: NARS1

5. (No1) (HMR_5134No1)
   aspartate [cytosol] + ATP [cytosol] + tRNA(asp) [cytosol] + 4.1459e-05 prot_P14868 [extracellular] -> AMP [cytosol] + L-aspartyl-tRNA(asp) [cytosol] + PPi [cytosol]
   Genes: DARS1

6. (No1) (HMR_5135No1)
   ATP [cytosol] + cysteine [cytosol] + tRNA(cys) [cytosol] + 1.9562e-06 prot_P49589 [extracellular] -> AMP [cytosol] + L-cysteinyl-tRNA(cys) [cytosol] + PPi [cytosol]
   Genes: CARS1

7. (No1) (HMR_5136No1)
   ATP [cytosol] + glutamine [cytosol] + tRNA(gln) [cytosol] + 9.9206e-05 prot_P47897 [extracellular] -> AMP [cytosol] + L-glutaminyl-tRNA(gln) [cytosol] + PPi [cytosol]
   Genes: QARS1

8. (No1) (HMR_5137No1)
   ATP [cytosol] + glutamate [cytosol] + tRNA(glu) [cytosol] + 3.4294e-06 prot_P07814 [extracellular] -> AMP [cytosol] + L-glutamyl-tRNA(glu) [cytosol] + PPi [cytosol]
   Genes: EPRS1

9. (No1) (HMR_5138No1)
   ATP [cytosol] + glycine [cytosol] + tRNA(gly) [cytosol] + 1.6693e-05 prot_P41250 [extracellular] -> AMP [cytosol] + glycyl-tRNA(gly) [cytosol] + PPi [cytosol]
   Genes: GARS1

10. (No1) (HMR_5139No1)
   ATP [cytosol] + histidine [cytosol] + tRNA(his) [cytosol] + 6.9444e-06 prot_P12081 [extracellular] -> AMP [cytosol] + L-histidyl-tRNA(his) [cytosol] + PPi [cytosol]
   Genes: HARS1

11. (No1) (HMR_5140No1)
   ATP [cytosol] + isoleucine [cytosol] + tRNA(ile) [cytosol] + 2.6709e-06 prot_P41252 [extracellular] -> AMP [cytosol] + L-isoleucyl-tRNA(ile) [cytosol] + PPi [cytosol]
   Genes: IARS1

12. (No1) (HMR_5141No1)
   ATP [cytosol] + leucine [cytosol] + tRNA(leu) [cytosol] + 0.00034722 prot_Q9P2J5 [extracellular] -> AMP [cytosol] + L-leucyl-tRNA(leu) [cytosol] + PPi [cytosol]
   Genes: LARS1

13. (No1) (HMR_5142No1)
   ATP [cytosol] + lysine [cytosol] + tRNA(lys) [cytosol] + 6.4901e-06 prot_Q15046 [extracellular] -> AMP [cytosol] + L-lysyl-tRNA(lys) [cytosol] + PPi [cytosol]
   Genes: KARS1

14. (No1) (HMR_5143No1)
   ATP [cytosol] + methionine [cytosol] + tRNA(met) [cytosol] + 0.0084175 prot_P56192 [extracellular] -> AMP [cytosol] + L-methionyl-tRNA(met) [cytosol] + PPi [cytosol]
   Genes: MARS1

15. (No1) (HMR_5145No1)
   ATP [cytosol] + phenylalanine [cytosol] + tRNA(phe) [cytosol] + 9.5785e-05 prot_Q9NSD9 [extracellular] + 9.5785e-05 prot_Q9Y285 [extracellular] -> AMP [cytosol] + L-phenylalanyl-tRNA(phe) [cytosol] + PPi [cytosol]
   Genes: FARSB and FARSA

16. (No1) (HMR_5146No1)
   ATP [cytosol] + proline [cytosol] + tRNA(pro) [cytosol] + 3.4294e-06 prot_P07814 [extracellular] -> AMP [cytosol] + L-prolyl-tRNA(pro) [cytosol] + PPi [cytosol]
   Genes: EPRS1

17. (No1) (HMR_5147No1)
   ATP [cytosol] + serine [cytosol] + tRNA(ser) [cytosol] + 7.1225e-05 prot_P49591 [extracellular] -> AMP [cytosol] + L-seryl-tRNA(ser) [cytosol] + PPi [cytosol]
   Genes: SARS1

18. (No1) (HMR_5148No1)
   ATP [cytosol] + threonine [cytosol] + tRNA(thr) [cytosol] + 3.0864e-06 prot_P26639 [extracellular] -> AMP [cytosol] + L-threonyl-tRNA(thr) [cytosol] + PPi [cytosol]
   Genes: TARS1

19. (No1) (HMR_5149No1)
   ATP [cytosol] + tRNA(trp) [cytosol] + tryptophan [cytosol] + 0.00019841 prot_P23381 [extracellular] -> AMP [cytosol] + L-tryptophanyl-tRNA(trp) [cytosol] + PPi [cytosol]
   Genes: WARS1

20. (No1) (HMR_5150No1)
   ATP [cytosol] + tRNA(val) [cytosol] + valine [cytosol] + 5.5556e-06 prot_P26640 [extracellular] -> AMP [cytosol] + L-valyl-tRNA(val) [cytosol] + PPi [cytosol]
   Genes: VARS1

Genes: YARS1, AARS1, RARS1, NARS1, DARS1, CARS1, QARS1, EPRS1, GARS1, HARS1, IARS1, LARS1, KARS1, MARS1, FARSB, FARSA, SARS1, TARS1, WARS1, VARS1